Pyrimidine synthesis in Veillonella dispar ATCC 17748
Subsystem of AGORA 1.03 Veillonella dispar ATCC 17748, a genome-scale metabolic model of Veillonella dispar ATCC 17748. It holds 11 reactions and 17 genes.

reaction | equation | compartment | EC | gene rule | PMID
CBPS: Carbamoyl-Phosphate Synthase (Glutamine-Hydrolysing) | 2 ATP + L-glutamine + H2O + Bicarbonate → 2 ADP + Carbamoyl phosphate + L-glutamate(1-) + 2 H+ + phosphate | cytosol | 6.3.5.5 | 546273.3.peg.1459 or 546273.3.peg.1460 or 546273.3.peg.1594 | -
ASPCT: aspartate carbamoyltransferase | L-aspartate(1-) + Carbamoyl phosphate → N-Carbamoyl-L-aspartate + H+ + phosphate | cytosol | 2.1.3.2 | 546273.3.peg.1457 | -
DHORTS: Dihydroorotase | (S)-dihydroorotate + H2O ⇌ N-Carbamoyl-L-aspartate + H+ | cytosol | 3.5.2.3 | 546273.3.peg.1458 | -
CTPS2: CTP Synthase (Glutamine) | ATP + L-glutamine + H2O + UTP → ADP + CTP + L-glutamate(1-) + 2 H+ + phosphate | cytosol | 6.3.4.2 | 546273.3.peg.809 | -
DHORD2: dihydoorotic acid dehydrogenase (quinone8) | (S)-dihydroorotate + Ubiquinone-8 → Orotate + Ubiquinol-8 | cytosol | - | 546273.3.peg.1461 or 546273.3.peg.1462 | -
OROTPT: Orotidine-5-phosphate pyrophosphate phosphoribosyltransferase | Orotate + 5-Phospho-alpha-D-ribose 1-diphosphate → Orotidine 5-phosphate + Diphosphate | cytosol | - | 546273.3.peg.1810 | -
OMPDC: Orotidine-5-Phosphate Decarboxylase | H+ + Orotidine 5-phosphate → CO2 + UMP | cytosol | 4.1.1.23 | 546273.3.peg.1811 | -
DHORD5: dihydroorotic acid (menaquinone-8) | (S)-dihydroorotate + Menaquinone 8 → Menaquinol 8 + Orotate | cytosol | - | 546273.3.peg.1461 or 546273.3.peg.1462 | -
TMDK2: thymidine kinase GTPThymidine | GTP + Thymidine → dTMP + GDP + H+ | cytosol | - | - | -
URIK1: Uridine Kinase (ATP:Uridine) | ATP + Uridine → ADP + H+ + UMP | cytosol | 2.7.1.213, 2.7.1.48 | - | -
YUMPS: yUMP synthetase | alpha-D-Ribose 5-phosphate + uracil ⇌ H2O + Pseudouridine 5-phosphate | cytosol | - | (g.2193.peg.1681 and g.2193.peg.1292) or (g.2193.peg.1417 and unknown genes and g.2193.peg.656 and unknown gene and (g.2193.peg.1638 or g.2193.peg.892 or g.2193.peg.671)) | -